Automatically generated from KEGG database (eljungqvist/eciGEL): Citrate cycle (TCA cycle), Pyruvate metabolism, Carbon fixation pathways in prokaryotes
Organism: an organism or community that the file does not name
3 reactions and 2 genes.

reaction | equation | compartment | EC | gene rule | PMID
R00344: Pyruvate:carbon-dioxide ligase (ADP-forming) | ATP + Pyruvate + HCO3- + 0.0235582 prot_AKU27590.1 -> ADP + Orthophosphate + Oxaloacetate + H+ | cytosol | 6.4.1.1 | IB49_15675 | -
R01082: (S)-malate hydro-lyase (fumarate-forming) | (S)-Malate + 11.3806 prot_AKU27129.1 -> H2O + Fumarate | cytosol | 4.2.1.2 | IB49_12670 | -
R01082_REV: (S)-malate hydro-lyase (fumarate-forming) (reversible) | H2O + Fumarate + 0.060784 prot_AKU27129.1 -> (S)-Malate | cytosol | 4.2.1.2 | IB49_12670 | -